Glycerophospholipid metabolism - Streptomyces sp. JL1001
KEGG pathway stpj00564
Organism: Streptomyces sp. JL1001 (Prokaryotes > Bacteria > Actinomycetota > Streptomyces)
The steps and any description are KEGG's general ones. This genome's genes are matched to them by orthology.
Only part of this genome's gene assignments is listed here.
Class: Metabolism > Lipid metabolism

## Reactions
CDP-diacylglycerol => Phosphatidylglycerophosphate. CDP-diacylglycerol + sn-Glycerol 3-phosphate <=> CMP + Phosphatidylglycerophosphate (R01801, EC 2.7.8.5). Catalysed by CDP-diacylglycerol---glycerol-3-phosphate 3-phosphatidyltransferase: pgsA (R1Y80_28210).
